One subsystem of BPE_RA10 (Devlin-Moyer/macaw), a genome-scale metabolic model of an organism or community that the file does not name: 4 reactions and 6 genes.

- 2 ATP + L-glutamine + hydrogencarbonate + H2O => 2 ADP + carbamoyl phosphate + L-glutamate + 2 H+ + phosphate in the system. carbamoyl phosphate synthase;carbamoyl-phosphate synthetase;glutamine-dependent carbamoyl-phosphate synthase;carbamoyl-phosphate synthase (glutamine-hydrolysing);carbamoyl phosphate synthetase (EC 6.3.5.5), encoded by BP1452 or BP1453.
- carbamoyl phosphate + L-aspartate <=> N-carbamoyl-L-aspartate + H+ + phosphate in the system. aspartate carbamoyltransferase;aspartate transcarbamylase (EC 2.1.3.2), encoded by BP0321 or BP2562.
- (S)-dihydroorotate + H2O <=> N-carbamoyl-L-aspartate + H+ in the system. dihydrooratase;dihydroorotase (EC 3.5.2.3), encoded by BP3035.
- orotidine 5'-phosphate + diphosphate <=> orotate + 5-phospho-alpha-D-ribose 1-diphosphate in the system. orotate phosphoribosyltransferase (EC 2.4.2.10), encoded by BP0370.

Genes: BP1452, BP1453, BP0321, BP2562, BP3035, BP0370

Subsystem: UMP biosynthesis II